# Cardiolipin Biosynthesis CL(18:4(6Z,9Z,12Z,15Z)/18:0/14:0/18:2(9Z,12Z)) (SMP0660019)

Organism: Rattus norvegicus
Category: Metabolite Pathway / Metabolic
Propagated by homology from SMP0219440

## Summary
Cardiolipin (CL) is an important component of the inner mitochondrial membrane where it constitutes about 20% of the total lipid composition. It is essential for the optimal function of numerous enzymes that are involved in mitochondrial energy metabolism (Wikipedia). Cardiolipin biosynthesis occurs mainly in the mitochondria, but there also exists an alternative synthesis route for CDP-diacylglycerol that takes place in the endoplasmic reticulum. This second route may supplement this pathway. All membrane-localized enzymes are coloured dark green in the image. First, dihydroxyacetone phosphate (or glycerone phosphate) from glycolysis is used by the cytosolic enzyme glycerol-3-phosphate dehydrogenase [NAD(+)] to synthesize sn-glycerol 3-phosphate. Second, the mitochondrial outer membrane enzyme glycerol-3-phosphate acyltransferase esterifies an acyl-group to the sn-1 position of sn-glycerol 3-phosphate to form 1-acyl-sn-glycerol 3-phosphate (lysophosphatidic acid or LPA). Third, the enzyme 1-acyl-sn-glycerol-3-phosphate acyltransferase converts LPA into phosphatidic acid (PA or 1,2-diacyl-sn-glycerol 3-phosphate) by esterifying an acyl-group to the sn-2 position of the glycerol backbone. PA is then transferred to the inner mitochondrial membrane to continue cardiolipin synthesis. Fourth, magnesium-dependent phosphatidate cytidylyltransferase catalyzes the conversion of PA into CDP-diacylglycerol. Fifth, CDP-diacylglycerol--glycerol-3-phosphate 3-phosphatidyltransferase synthesizes phosphatidylglycerophosphate (PGP). Sixth, phosphatidylglycerophosphatase and protein-tyrosine phosphatase dephosphorylates PGP to form phosphatidylglycerol (PG). Last, cardiolipin synthase catalyzes the synthesis of cardiolipin by transferring a phosphatidyl group from a second CDP-diacylglycerol to PG. It requires a divalent metal cation cofactor.

## References
PMID 15057822, PMID 22673903, PMID 15489334, PMID 15632090